D-galactarate degradation I in an organism or community that the file does not name
Subsystem of output_pathwaytools_IAI1 (PaulineGHG/aucomana), a genome-scale metabolic model of an organism or community that the file does not name. It holds 4 reactions and 7 genes.

- galactarate -> 5-dehydro-4-deoxy-D-glucarate + H2O in the cytosol. (D)-galactarate dehydrogenase, encoded by ECIAI1_3276.
- 5-dehydro-4-deoxy-D-glucarate <-> pyruvate + tartronate semialdehyde in the cytosol. 2,4-dihydroxyhept-2-ene-1,7-dioic acid aldolase, encoded by (ECIAI1_4570) or (ECIAI1_3274).
- tartronate semialdehyde + NAD(P)H + H+ -> D-glycerate + NAD(P)+ in the cytosol. tartronate semialdehyde reductase, encoded by (ECIAI1_0512) or (ECIAI1_3273).
- D-glycerate + ATP -> H+ + 2-phospho-D-glycerate + ADP in the cytosol. glycerate kinase II, encoded by (ECIAI1_3272) or (ECIAI1_0516).

Genes: ECIAI1_3276, ECIAI1_3272, ECIAI1_0516, ECIAI1_4570, ECIAI1_3274, ECIAI1_0512, ECIAI1_3273